# Cardiolipin Biosynthesis CL(i-12:0/i-17:0/18:2(9Z,11Z)/19:0) (PW549262)

Organism: Mus musculus
Category: Metabolic
Propagated by homology from PW473097

## Description
Cardiolipin (CL) is an important component of the inner mitochondrial membrane where it constitutes about 20% of the total lipid composition. It is essential for the optimal function of numerous enzymes that are involved in mitochondrial energy metabolism (Wikipedia). Cardiolipin biosynthesis occurs mainly in the mitochondria, but there also exists an alternative synthesis route for CDP-diacylglycerol that takes place in the endoplasmic reticulum. This second route may supplement this pathway. All membrane-localized enzymes are coloured dark green in the image. First, dihydroxyacetone phosphate (or glycerone phosphate) from glycolysis is used by the cytosolic enzyme glycerol-3-phosphate dehydrogenase [NAD(+)] to synthesize sn-glycerol 3-phosphate. Second, the mitochondrial outer membrane enzyme glycerol-3-phosphate acyltransferase esterifies an acyl-group to the sn-1 position of sn-glycerol 3-phosphate to form 1-acyl-sn-glycerol 3-phosphate (lysophosphatidic acid or LPA). Third, the enzyme 1-acyl-sn-glycerol-3-phosphate acyltransferase converts LPA into phosphatidic acid (PA or 1,2-diacyl-sn-glycerol 3-phosphate) by esterifying an acyl-group to the sn-2 position of the glycerol backbone. PA is then transferred to the inner mitochondrial membrane to continue cardiolipin synthesis. Fourth, magnesium-dependent phosphatidate cytidylyltransferase catalyzes the conversion of PA into CDP-diacylglycerol. Fifth, CDP-diacylglycerol--glycerol-3-phosphate 3-phosphatidyltransferase synthesizes phosphatidylglycerophosphate (PGP). Sixth, phosphatidylglycerophosphatase and protein-tyrosine phosphatase dephosphorylates PGP to form phosphatidylglycerol (PG). Last, cardiolipin synthase catalyzes the synthesis of cardiolipin by transferring a phosphatidyl group from a second CDP-diacylglycerol to PG. It requires a divalent metal cation cofactor.

## Reactions among these elements
1. Dihydroxyacetone phosphate + NADH => Glycerol 3-phosphate + NAD; catalysed by Glycerol-3-phosphate dehydrogenase [NAD(+)], cytoplasmic (Gpd1)
2. Isododecanoyl-CoA + Glycerol 3-phosphate => Coenzyme A + LysoPA(i-12:0/0:0); catalysed by Glycerol-3-phosphate acyltransferase
3. LysoPA(i-12:0/0:0) + Isoheptadecanoyl-CoA => PA(i-12:0/i-17:0) + Coenzyme A; catalysed by 1-Acyl-sn-glycerol-3-phosphate acyltransferase epsilon
4. Cytidine triphosphate + PA(i-12:0/i-17:0) => Pyrophosphate + CDP-DG(i-12:0/i-17:0); catalysed by Phosphatidate cytidylyltransferase 2
5. CDP-DG(i-12:0/i-17:0) + Glycerol 3-phosphate => PGP(i-12:0/i-17:0) + Cytidine monophosphate; catalysed by CDP-diacylglycerol--glycerol-3-phosphate 3-phosphatidyltransferase, mitochondrial

## Proteins
Glycerol-3-phosphate dehydrogenase [NAD(+)], cytoplasmic (Gpd1, P13707); Glycerol-3-phosphate dehydrogenase [NAD(+)], cytoplasmic (Gpd1, Q5DTS5); 1-Acyl-sn-glycerol-3-phosphate acyltransferase epsilon (Agpat5, Q9D1E8); 1-acyl-sn-glycerol-3-phosphate acyltransferase epsilon (Agpat5, Q8CGN6); Phosphatidate cytidylyltransferase 2 (Cds2, Q99L43); Phosphatidate cytidylyltransferase 2 (Cds2, Q6NSU1); CDP-diacylglycerol--glycerol-3-phosphate 3-phosphatidyltransferase, mitochondrial (Pgs1, Q8BHF7); CDP-diacylglycerol--glycerol-3-phosphate 3-phosphatidyltransferase, mitochondrial (Pgs1, Q8R4R7); Phosphatidylglycerophosphatase and protein-tyrosine phosphatase 1 (Ptpmt1, Q66GT5); Phosphatidylglycerophosphatase and protein-tyrosine phosphatase 1 (Ptpmt1, Q9D622); Glycerol-3-phosphate acyltransferase; Cardiolipin synthase

## Genes in the diagram
Gpam, Crls1

## Metabolites
CDP-DG(i-12:0/i-17:0); Coenzyme A; Cytidine monophosphate; Cytidine triphosphate; Dihydroxyacetone phosphate; Glycerol 3-phosphate; Hydrogen Ion; Isododecanoyl-CoA; Isoheptadecanoyl-CoA; LysoPA(i-12:0/0:0); NAD; NADH; PA(i-12:0/i-17:0); PG(16:0/16:0); PGP(i-12:0/i-17:0); Phosphate; Pyrophosphate; Water